Cysteine Metabolism in an organism or community that the file does not name
Subsystem of JX_bin_12_pep (JianfengLiu1/Biohydrogen_GEMs_iMeta), a genome-scale metabolic model of an organism or community that the file does not name. It holds 8 reactions and 4 genes.
The model file names no subsystems; reactions are grouped by the subsystem or pathway that their identifiers have in BiGG, VMH, KEGG or MetaCyc, so a group may be only a fragment of its pathway.

reaction | equation | compartment | EC | gene rule | PMID
AMPTASECG: Alanyl aminopeptidase (cys-gly) | Cys Gly + H2O → L-Cysteine + Glycine | cytosol | 3.4.11.1, 3.4.11.2, 3.4.11.23, 3.4.13.-, 3.4.13.18 | JX_bin_12_GM000038 or JX_bin_12_GM000903 | -
CYSDS: Cysteine Desulfhydrase | L-Cysteine + H2O → Hydrogen sulfide + Ammonium + Pyruvate | cytosol | 4.4.1.1, 4.4.1.28, 4.4.1.8 | JX_bin_12_GM001486 | -
CYSS: Cysteine synthase | O-Acetyl-L-serine + Hydrogen sulfide → Acetate + L-Cysteine + H+ | cytosol | 2.5.1.47, 2.5.1.65 | JX_bin_12_GM000497 | -
CYSS_2: Cysteine synthase | O-Acetyl-L-serine + Hydrogen sulfide → Acetate + L-Cysteine + H+ | cytosol | 2.5.1.47, 2.5.1.65 | JX_bin_12_GM000497 | -
SERAT: Serine O-acetyltransferase | Acetyl-CoA + L-Serine ⇌ O-Acetyl-L-serine + CoA | cytosol | 2.3.1.30 | - | -
AHSERL4: Cysteine synthase  Thiosulfate | O-Acetyl-L-serine + Reduced thioredoxin + Thiosulfate → Acetate + L-Cysteine + H+ + Sulfite + Oxidized thioredoxin | cytosol | 2.5.1.47, 2.5.1.49, 4.2.99.8 | JX_bin_12_GM000497 | -
SLCYSS: O-acetyl-L-serine sulfhydrylase | O-Acetyl-L-serine + Thiosulfate → Acetate + S-Sulfo-L-cysteine | cytosol | 2.5.1.47 | JX_bin_12_GM000497 | -
SCYSSL: S-sulfo-L-cysteine sulfite lyase | 2 Reduced glutathione + S-Sulfo-L-cysteine → L-Cysteine + Oxidized glutathione + H+ + Sulfite | cytosol | - | - | -

Genes: JX_bin_12_GM000497, JX_bin_12_GM000038, JX_bin_12_GM000903, JX_bin_12_GM001486